Xylan Metabolism in an organism or community that the file does not name
Subsystem of SRR9220687.asm1 (Gibbons-Lab/2021_microbiome_course_data), a genome-scale metabolic model of an organism or community that the file does not name. It holds 4 reactions and 2 genes.
The model file names no subsystems; reactions are grouped by the subsystem or pathway that their identifiers have in BiGG, VMH, KEGG or MetaCyc, so a group may be only a fragment of its pathway.

1. Alpha-glucuronidase, de-branching xylan
   H2O + Xylan (4 backbone units, 1 glcur side chain) ⇌ D-Glucuronate + Xylotetraose  (cytosol)

2. Exo-xylosidase
   3 H2O + Xylotetraose ⇌ 4 D-Xylose  (cytosol)
   Genes: k141_14_231 or k141_14_235

3. Exo-xylosidase
   2 H2O + Xylotriose ⇌ 3 D-Xylose  (cytosol)
   Genes: k141_14_231 or k141_14_235

4. Exo-xylosidase
   H2O + Xylobiose ⇌ 2 D-Xylose  (cytosol)
   Genes: k141_14_231 or k141_14_235